One subsystem of filtered-Reactions.tbl (DriesClose/Validation-PaRMMoSaHN), a genome-scale metabolic model of an organism or community that the file does not name: 5 reactions and 1 gene.

1. GTP 7,8-8,9-dihydrolase, EC 3.5.4.16
   H2O + GTP -> 2 H+ + Formate + 7,8-Dihydroneopterin 3'-triphosphate  (cytosol)
   Genes: MAHDIM_06575

2. formamidopyrimidine nucleoside triphosphate amidohydrolase, EC 3.5.4.16
   H2O + Formamidopyrimidine nucleoside triphosphate <-> H+ + Formate + 2,5-Diaminopyrimidine nucleoside triphosphate  (cytosol)
   Genes: MAHDIM_06575

3. 2,5-Diaminopyrimidine nucleoside triphosphate mutase, EC 3.5.4.16
   2,5-Diaminopyrimidine nucleoside triphosphate <-> 2,5-Diamino-6-(5'-triphosphoryl-3',4'-trihydroxy-2'-oxopentyl)- amino-4-oxopyrimidine  (cytosol)
   Genes: MAHDIM_06575

4. 2-Amino-4-hydroxy-6-(erythro-1,2,3-trihydroxypropyl) dihydropteridine triphosphate hydrolase, EC 3.5.4.16
   2,5-Diamino-6-(5'-triphosphoryl-3',4'-trihydroxy-2'-oxopentyl)- amino-4-oxopyrimidine -> H2O + 7,8-Dihydroneopterin 3'-triphosphate  (cytosol)
   Genes: MAHDIM_06575

5. GTP 8,9-hydrolase, EC 3.5.4.16
   H2O + GTP -> H+ + Formamidopyrimidine nucleoside triphosphate  (cytosol)
   Genes: MAHDIM_06575

Subsystem: preQ0 biosynthesis